AGORA2 Vibrio parahaemolyticus v110: Peptide metabolism
Organism: Vibrio parahaemolyticus v110
18 reactions and 5 genes.

reaction | equation | compartment | EC | gene rule | PMID
ALAASP1c: Hydrolysis of L-alanyl-L-aspartate | L-alanyl-L-aspartate + H2O <=> L-alanine + L-aspartate | cytosol | 3.4.11.23 | I605_RS0119305 or I605_RS0117605 or I605_RS0104115 or I605_RS0101415 or I605_RS0100215 or I605_RS0101415 | -
ALAGLN1c: Hydrolysis of L-alanyl-L-glutamine | L-alanyl-L-glutamine + H2O <=> L-alanine + L-glutamine | cytosol | 3.4.11.23 | I605_RS0119305 or I605_RS0117605 or I605_RS0104115 or I605_RS0101415 or I605_RS0100215 or I605_RS0101415 | -
ALAGLU1c: Hydrolysis of L-alanyl-L-glutamate | L-alanyl-L-glutamate + H2O <=> L-alanine + L-glutamate | cytosol | 3.4.11.23 | I605_RS0119305 or I605_RS0117605 or I605_RS0104115 or I605_RS0101415 or I605_RS0100215 or I605_RS0101415 | -
ALAGLY1c: Hydrolysis of L-alanylglycine | L-alanylglycine + H2O <=> L-alanine + Glycine | cytosol | 3.4.11.23 | I605_RS0119305 or I605_RS0117605 or I605_RS0104115 or I605_RS0101415 or I605_RS0100215 or I605_RS0101415 | -
ALAHIS1c: Hydrolysis of L-alanyl-L-histidine | L-alanyl-L-histidine + H2O <=> L-alanine + L-histidine | cytosol | 3.4.11.23 | I605_RS0119305 or I605_RS0117605 or I605_RS0104115 or I605_RS0101415 or I605_RS0100215 or I605_RS0101415 | -
ALALEU1c: Hydrolysis of L-alanyl-L-leucine | L-alanyl-L-leucine + H2O <=> L-alanine + L-leucine | cytosol | 3.4.11.23 | I605_RS0119305 or I605_RS0117605 or I605_RS0104115 or I605_RS0101415 or I605_RS0100215 or I605_RS0101415 | -
ALATHR1c: Hydrolysis of L-alanyl-L-threonine | L-alanyl-L-threonine + H2O <=> L-alanine + L-threonine | cytosol | 3.4.11.23 | I605_RS0119305 or I605_RS0117605 or I605_RS0104115 or I605_RS0101415 or I605_RS0100215 or I605_RS0101415 | -
METALA1c: Hydrolysis of L-methionyl-L-alanine | H2O + L-methionyl-L-alanine <=> L-alanine + L-methionine | cytosol | 3.4.11.23 | I605_RS0119305 or I605_RS0117605 or I605_RS0104115 or I605_RS0101415 or I605_RS0100215 or I605_RS0101415 | -
GLYMET1c: Hydrolysis of Glycyl-L-methionine | Glycyl-L-methionine + H2O <=> Glycine + L-methionine | cytosol | 3.4.11.23 | I605_RS0119305 or I605_RS0117605 or I605_RS0104115 or I605_RS0101415 or I605_RS0100215 or I605_RS0101415 | -
GLYASN1c: Hydrolysis of Glycyl-L-asparagine | Glycyl-L-asparagine + H2O <=> L-asparagine + Glycine | cytosol | 3.4.11.23 | I605_RS0119305 or I605_RS0117605 or I605_RS0104115 or I605_RS0101415 or I605_RS0100215 or I605_RS0101415 | -
GLYASP1c: Hydrolysis of Glycyl-L-aspartate | Glycyl-L-aspartate + H2O <=> L-aspartate + Glycine | cytosol | 3.4.11.23 | I605_RS0119305 or I605_RS0117605 or I605_RS0104115 or I605_RS0101415 or I605_RS0100215 or I605_RS0101415 | -
GLYGLN1c: Hydrolysis of Glycyl-L-glutamine | Glycyl-L-glutamine + H2O <=> L-glutamine + Glycine | cytosol | 3.4.11.23 | I605_RS0119305 or I605_RS0117605 or I605_RS0104115 or I605_RS0101415 or I605_RS0100215 or I605_RS0101415 | -
GLYGLU1c: Hydrolysis of Glycyl-L-glutamate | Glycyl-L-glutamate + H2O <=> L-glutamate + Glycine | cytosol | 3.4.11.23 | I605_RS0119305 or I605_RS0117605 or I605_RS0104115 or I605_RS0101415 or I605_RS0100215 or I605_RS0101415 | -
GLYLEUHYDROc: Hydrolysis of Glycylleucine | Glycylleucine + H2O <=> Glycine + L-leucine | cytosol | 3.4.11.2 | I605_RS0119305 or I605_RS0117605 or I605_RS0104115 or I605_RS0101415 or I605_RS0100215 or I605_RS0101415 | -
GLYPHEHYc: Hydrolysis of Glycylphenylalanine | Glycylphenylalanine + H2O <=> Glycine + L-phenylalanine | cytosol | 3.4.11.2 | I605_RS0119305 or I605_RS0117605 or I605_RS0104115 or I605_RS0101415 or I605_RS0100215 or I605_RS0101415 | -
GLYPROPRO1c: Hydrolysis of Prolylglycine | Glycylproline + H2O <=> Glycine + L-proline | cytosol | 3.4.13.18 | I605_RS0119305 or I605_RS0117605 or I605_RS0104115 or I605_RS0101415 or I605_RS0100215 or I605_RS0101415 | -
GLYTYR1c: Hydrolysis of Glycyl-L-tyrosine | Glycyl-L-tyrosine + H2O <=> Glycine + L-tyrosine | cytosol | 3.4.11.23 | I605_RS0119305 or I605_RS0117605 or I605_RS0104115 or I605_RS0101415 or I605_RS0100215 or I605_RS0101415 | -
AMPTASEGC: Gly-Cys aminopeptidase | Gly-Cys + H2O => L-cysteine + Glycine | cytosol | - | I605_RS0119305 or I605_RS0117605 or I605_RS0104115 or I605_RS0101415 or I605_RS0100215 or I605_RS0101415 | -

Genes: I605_RS0119305, I605_RS0117605, I605_RS0104115, I605_RS0101415, I605_RS0100215